# Cardiolipin Biosynthesis CL(a-13:0/i-24:0/i-16:0/i-21:0)[rac] (SMP0494185)

Organism: Homo sapiens
Category: Metabolite Pathway / Metabolic

## Reactions among these elements
1. Dihydroxyacetone phosphate + NADH => Glycerol 3-phosphate + NAD; enzyme: Glycerol-3-phosphate dehydrogenase [NAD(+)], cytoplasmic (GPD1)
2. Anteisotridecanoyl-CoA + Glycerol 3-phosphate => Coenzyme A + LysoPA(a-13:0/0:0); enzyme: Glycerol-3-phosphate acyltransferase (GPAM)
3. LysoPA(a-13:0/0:0) + Isotetracosanoyl-CoA => PA(a-13:0/i-24:0) + Coenzyme A; enzyme: 1-Acyl-sn-glycerol-3-phosphate acyltransferase epsilon (AGPAT5)
4. Cytidine triphosphate + PA(a-13:0/i-24:0) => Pyrophosphate + CDP-DG(a-13:0/i-24:0); enzyme: Phosphatidate cytidylyltransferase 2 (CDS2)
5. CDP-DG(a-13:0/i-24:0) + Glycerol 3-phosphate => PGP(a-13:0/i-24:0) + Cytidine monophosphate; enzyme: CDP-diacylglycerol--glycerol-3-phosphate 3-phosphatidyltransferase, mitochondrial (PGS1)

## Proteins
Glycerol-3-phosphate dehydrogenase [NAD(+)], cytoplasmic (GPD1, P21695); 1-Acyl-sn-glycerol-3-phosphate acyltransferase epsilon (AGPAT5, Q9NUQ2); Phosphatidate cytidylyltransferase 2 (CDS2, O95674); CDP-diacylglycerol--glycerol-3-phosphate 3-phosphatidyltransferase, mitochondrial (PGS1, Q32NB8); Phosphatidylglycerophosphatase and protein-tyrosine phosphatase 1 (PTPMT1, Q8WUK0); Cardiolipin synthase (CRLS1, Q9UJA2); Glycerol-3-phosphate acyltransferase

## Genes in the diagram
GPAM

## Metabolites
Anteisotridecanoyl-CoA; CDP-DG(a-13:0/i-24:0); CDP-DG(i-16:0/i-21:0); Coenzyme A; Cytidine monophosphate; Cytidine triphosphate; Dihydroxyacetone phosphate; Glycerol 3-phosphate; Hydrogen Ion; Isotetracosanoyl-CoA; LysoPA(a-13:0/0:0); NAD; NADH; PA(a-13:0/i-24:0); PG(16:0/16:0); PGP(a-13:0/i-24:0); Phosphate; Pyrophosphate; Water

## Summary
Cardiolipin (CL) is an important component of the inner mitochondrial membrane where it constitutes about 20% of the total lipid composition. It is essential for the optimal function of numerous enzymes that are involved in mitochondrial energy metabolism (Wikipedia). Cardiolipin biosynthesis occurs mainly in the mitochondria, but there also exists an alternative synthesis route for CDP-diacylglycerol that takes place in the endoplasmic reticulum. This second route may supplement this pathway. All membrane-localized enzymes are coloured dark green in the image. First, dihydroxyacetone phosphate (or glycerone phosphate) from glycolysis is used by the cytosolic enzyme glycerol-3-phosphate dehydrogenase [NAD(+)] to synthesize sn-glycerol 3-phosphate. Second, the mitochondrial outer membrane enzyme glycerol-3-phosphate acyltransferase esterifies an acyl-group to the sn-1 position of sn-glycerol 3-phosphate to form 1-acyl-sn-glycerol 3-phosphate (lysophosphatidic acid or LPA). Third, the enzyme 1-acyl-sn-glycerol-3-phosphate acyltransferase converts LPA into phosphatidic acid (PA or 1,2-diacyl-sn-glycerol 3-phosphate) by esterifying an acyl-group to the sn-2 position of the glycerol backbone. PA is then transferred to the inner mitochondrial membrane to continue cardiolipin synthesis. Fourth, magnesium-dependent phosphatidate cytidylyltransferase catalyzes the conversion of PA into CDP-diacylglycerol. Fifth, CDP-diacylglycerol--glycerol-3-phosphate 3-phosphatidyltransferase synthesizes phosphatidylglycerophosphate (PGP). Sixth, phosphatidylglycerophosphatase and protein-tyrosine phosphatase dephosphorylates PGP to form phosphatidylglycerol (PG). Last, cardiolipin synthase catalyzes the synthesis of cardiolipin by transferring a phosphatidyl group from a second CDP-diacylglycerol to PG. It requires a divalent metal cation cofactor.

## References
PMID 16678169, PMID 21173190, PMID 22409430, PMID 18238778, PMID 24549054, PMID 7772607, PMID 14702039, PMID 17974005